One subsystem of GapfilledCSC031 (pnnl-predictive-phenomics/concerto), a genome-scale metabolic model of an organism or community that the file does not name: 17 reactions and 20 genes.
The model file names no subsystems; reactions are grouped by the subsystem or pathway that their identifiers have in BiGG, VMH, KEGG or MetaCyc, so a group may be only a fragment of its pathway.

1. Aspartate kinase, EC 2.7.2.4
   L-Aspartate + ATP <=> 4-Phospho-L-aspartate + ADP  (cytosol)
   Genes: LFNDFJ_18205
   Rhea 23776, 23777; KEGG R00480; MetaNetX MNXR96085

2. Aspartate-semialdehyde dehydrogenase, EC 1.2.1.11
   L-Aspartate 4-semialdehyde + NADP+ + Phosphate <=> 4-Phospho-L-aspartate + H+ + NADPH  (cytosol)
   Genes: LFNDFJ_18210
   Rhea 24284, 24285; KEGG R02291; MetaNetX MNXR96039

3. L-allo-threonine dehydrogenase, EC 1.1.1.381
   L-Allo-threonine + NADP+ <=> L-2-Amino-3-oxobutanoate + H+ + NADPH  (cytosol)
   Genes: LFNDFJ_05970 or LFNDFJ_13660
   Rhea 30055, 30056; KEGG R10851; MetaNetX MNXR96121

4. L-2-amino-3-oxobutanoate decarboxylation (spontaneous), EC 1.1.1.381
   L-2-Amino-3-oxobutanoate + H+ => Aminoacetone + CO2  (cytosol)
   Genes: none (spontaneous)
   Rhea 25653, 25654; KEGG R03758; MetaNetX MNXR95851

5. Homoserine dehydrogenase (NADPH), EC 1.1.1.3
   L-Homoserine + NADP+ <=> L-Aspartate 4-semialdehyde + H+ + NADPH  (cytosol)
   Genes: LFNDFJ_05675
   Rhea 15761, 15762; KEGG R01775; MetaNetX MNXR100734

6. Dihydrodipicolinate synthase
   L-Aspartate 4-semialdehyde + Pyruvate => 2,3-Dihydrodipicolinate + 2 H2O + H+  (cytosol)
   Genes: LFNDFJ_00660 or LFNDFJ_05200 or LFNDFJ_14615
   Rhea 14845, 14846; MetaNetX MNXR125801

7. Dihydrodipicolinate reductase (NADPH), EC 1.3.1.26
   2,3-Dihydrodipicolinate + H+ + NADPH => NADP+ + 2,3,4,5-Tetrahydrodipicolinate  (cytosol)
   Genes: LFNDFJ_05240
   MetaNetX MNXR134418

8. Tetrahydrodipicolinate succinylase, EC 2.3.1.117
   H2O + Succinyl-CoA + 2,3,4,5-Tetrahydrodipicolinate => CoA + N-Succinyl-2-L-amino-6-oxoheptanedioate  (cytosol)
   Genes: LFNDFJ_06675
   Rhea 17325, 17326; KEGG R04365; MetaNetX MNXR104806

9. Succinyldiaminopimelate transaminase, EC 2.6.1.17
   2-Oxoglutarate + N-Succinyl-LL-2,6-diaminoheptanedioate <=> L-Glutamate + N-Succinyl-2-L-amino-6-oxoheptanedioate  (cytosol)
   Genes: LFNDFJ_01295 or LFNDFJ_06500 or LFNDFJ_06690
   Rhea 11960, 11961; KEGG R04475; MetaNetX MNXR104301

10. Homoserine kinase, EC 2.7.1.39
   ATP + L-Homoserine => ADP + H+ + O-Phospho-L-homoserine  (cytosol)
   Genes: LFNDFJ_05670
   Rhea 13985, 13986; KEGG R01771; MetaNetX MNXR100737

11. Threonine synthase, EC 4.2.3.1
   H2O + O-Phospho-L-homoserine => Phosphate + L-Threonine  (cytosol)
   Genes: LFNDFJ_09295
   Rhea 10840, 10841; KEGG R01466; MetaNetX MNXR104846

12. Threonine aldolase, EC 4.1.2.48, 4.1.2.5
   L-Threonine => Acetaldehyde + Glycine  (cytosol)
   Genes: LFNDFJ_17170
   Rhea 19625, 19626; KEGG R00751; MetaNetX MNXR104833

13. Succinyl-diaminopimelate desuccinylase, EC 3.5.1.18
   H2O + N-Succinyl-LL-2,6-diaminoheptanedioate => LL-2,6-Diaminoheptanedioate + Succinate  (cytosol)
   Genes: LFNDFJ_06670
   Rhea 22608, 22609; KEGG R02734; MetaNetX MNXR104300

14. Diaminopimelate epimerase, EC 5.1.1.7
   LL-2,6-Diaminoheptanedioate <=> Meso-2,6-Diaminoheptanedioate  (cytosol)
   Genes: LFNDFJ_05140
   Rhea 15393, 15394; KEGG R02735; MetaNetX MNXR97143

15. Diaminopimelate decarboxylase, EC 4.1.1.20
   Meso-2,6-Diaminoheptanedioate + H+ => CO2 + L-Lysine  (cytosol)
   Genes: LFNDFJ_05680
   Rhea 15101, 15102; KEGG R00451; MetaNetX MNXR97141

16. Lysine decarboxylase, EC 4.1.1.18
   H+ + L-Lysine => 1,5-Diaminopentane + CO2  (cytosol)
   Genes: LFNDFJ_05455
   Rhea 22352, 22353; KEGG R00462; MetaNetX MNXR101256

17. L-allo-Threonine Aldolase
   L-Allo-threonine => Acetaldehyde + Glycine  (cytosol)
   Genes: LFNDFJ_17170

Genes: LFNDFJ_18210, LFNDFJ_18205, LFNDFJ_05970, LFNDFJ_13660, LFNDFJ_05680, LFNDFJ_05140, LFNDFJ_05240, LFNDFJ_00660, LFNDFJ_05200, LFNDFJ_14615, LFNDFJ_05675, LFNDFJ_05670, LFNDFJ_05455, LFNDFJ_06670, LFNDFJ_01295, LFNDFJ_06500, LFNDFJ_06690, LFNDFJ_06675, LFNDFJ_17170, LFNDFJ_09295

Subsystem: Threonine and Lysine Metabolism